AGORA2 Blautia nov ERR2221270: genome-scale metabolic model of Blautia nov ERR2221270 (version 2.01)
AGORA2 reconstructs the metabolism of human-associated microbes: drafts from KBase/ModelSEED refined with the DEMETER pipeline (Heinken et al. 2023, PMID 36658342).

The model has 1074 reactions, 996 metabolites and 762 genes. Metabolites by compartment: cytosol 885, extracellular space 111.

Subsystems (reactions, genes):
- Glycerophospholipid metabolism: 165, 24
- Exchange/demand reaction: 121, 121
- Transport, extracellular: 119, 127
- Fatty acid synthesis: 88, 10
- Nucleotide interconversion: 40, 34
- Cell wall biosynthesis: 39, 24
- Vitamin B12 metabolism: 26, 20
- Glycolysis/gluconeogenesis: 23, 34
- Folate metabolism: 22, 19
- Valine, leucine, and isoleucine metabolism: 20, 15
- Starch and sucrose metabolism: 20, 17
- Pyruvate metabolism: 19, 25
- Peptide metabolism: 18, 3
- Pentose phosphate pathway: 16, 24
- NAD metabolism: 15, 12
- Arginine and proline metabolism: 14, 19
- Ubiquinone and other terpenoid-quinone biosynthesis: 14, 1
- Terpenoid backbone biosynthesis: 14, 13
- Methionine and cysteine metabolism: 13, 14
- Glycine, serine, alanine, and threonine metabolism: 13, 13
- Pyrimidine catabolism: 13, 9
- Aminosugar metabolism: 12, 13
- Pyrimidine synthesis: 12, 18
- Purine synthesis: 11, 9
- Histidine metabolism: 11, 12
- Purine catabolism: 10, 15
- Vitamin B2 metabolism: 10, 11
- Phenylalanine metabolism: 10, 14
- Citric acid cycle: 10, 7
- Thiamine metabolism: 9, 12
- Urea cycle: 8, 8
- CoA synthesis: 8, 6
- Alanine and aspartate metabolism: 8, 10
- Tryptophan metabolism: 8, 7
- Vitamin B6 metabolism: 7, 4
- Lysine metabolism: 6, 7
- Pentose and glucuronate interconversions: 6, 5
- Reactions with no subsystem: 6, 13
- Wood-Ljungdahl Pathway: 6, 0
- Fructose and mannose metabolism: 6, 11
- Propanoate metabolism: 5, 8
- Heme synthesis: 5, 5
- Galactose metabolism: 5, 9
- Plant polysaccharide degradation: 5, 5
- Glutamate metabolism: 5, 11
- Nucleotide salvage pathway: 4, 3
- Biotin metabolism: 4, 7
- Cholesterol metabolism: 4, 3
- Glyoxylate and dicarboxylate metabolism: 4, 8
- Inositol phosphate metabolism: 4, 2
- Unassigned: 4, 5
- Beta-alanine metabolism: 3, 2
- Sulfur metabolism: 3, 7
- Tyrosine metabolism: 3, 6
- Butanoate metabolism: 2, 1
- Fatty acid oxidation: 2, 3
- Glutathione metabolism: 2, 3
- Nucleotide sugar metabolism: 2, 6
- Lipopolysaccharide biosynthesis: 2, 4
- tRNA Charging: 2, 2
- Benzoate degradation: 1, 1
- Tetrahydrobiopterin metabolism: 1, 1
- Squalene and cholesterol synthesis: 1, 1
- Oxidative phosphorylation: 1, 1
- Others: 1, 1
- Selenoamino acid metabolism: 1, 1
- Naphthalene degradation: 1, 1
- ROS detoxification: 1, 4